# Cardiolipin Biosynthesis CL(i-15:0/20:0/i-21:0/24:0) (PW248160)

Organism: Homo sapiens
Category: Metabolic

## Summary
Cardiolipin (CL) is an important component of the inner mitochondrial membrane where it constitutes about 20% of the total lipid composition. It is essential for the optimal function of numerous enzymes that are involved in mitochondrial energy metabolism (Wikipedia). Cardiolipin biosynthesis occurs mainly in the mitochondria, but there also exists an alternative synthesis route for CDP-diacylglycerol that takes place in the endoplasmic reticulum. This second route may supplement this pathway. All membrane-localized enzymes are coloured dark green in the image. First, dihydroxyacetone phosphate (or glycerone phosphate) from glycolysis is used by the cytosolic enzyme glycerol-3-phosphate dehydrogenase [NAD(+)] to synthesize sn-glycerol 3-phosphate. Second, the mitochondrial outer membrane enzyme glycerol-3-phosphate acyltransferase esterifies an acyl-group to the sn-1 position of sn-glycerol 3-phosphate to form 1-acyl-sn-glycerol 3-phosphate (lysophosphatidic acid or LPA). Third, the enzyme 1-acyl-sn-glycerol-3-phosphate acyltransferase converts LPA into phosphatidic acid (PA or 1,2-diacyl-sn-glycerol 3-phosphate) by esterifying an acyl-group to the sn-2 position of the glycerol backbone. PA is then transferred to the inner mitochondrial membrane to continue cardiolipin synthesis. Fourth, magnesium-dependent phosphatidate cytidylyltransferase catalyzes the conversion of PA into CDP-diacylglycerol. Fifth, CDP-diacylglycerol--glycerol-3-phosphate 3-phosphatidyltransferase synthesizes phosphatidylglycerophosphate (PGP). Sixth, phosphatidylglycerophosphatase and protein-tyrosine phosphatase dephosphorylates PGP to form phosphatidylglycerol (PG). Last, cardiolipin synthase catalyzes the synthesis of cardiolipin by transferring a phosphatidyl group from a second CDP-diacylglycerol to PG. It requires a divalent metal cation cofactor.

## Reactions among these elements
1. Dihydroxyacetone phosphate + NADH => Glycerol 3-phosphate + NAD; catalyst: Glycerol-3-phosphate dehydrogenase [NAD(+)], cytoplasmic (GPD1)
2. Isopentadecanoyl-CoA + Glycerol 3-phosphate => Coenzyme A + LysoPA(i-15:0/0:0); catalyst: Glycerol-3-phosphate acyltransferase

## Proteins
Glycerol-3-phosphate dehydrogenase [NAD(+)], cytoplasmic (GPD1, P21695); 1-Acyl-sn-glycerol-3-phosphate acyltransferase epsilon (AGPAT5, Q9NUQ2); Phosphatidate cytidylyltransferase 2 (CDS2, O95674); CDP-diacylglycerol--glycerol-3-phosphate 3-phosphatidyltransferase, mitochondrial (PGS1, Q32NB8); Phosphatidylglycerophosphatase and protein-tyrosine phosphatase 1 (PTPMT1, Q8WUK0); Cardiolipin synthase (CRLS1, Q9UJA2); Glycerol-3-phosphate acyltransferase

## Genes in the diagram
GPAM

## Metabolites
Coenzyme A; Cytidine monophosphate; Cytidine triphosphate; Dihydroxyacetone phosphate; Eicosanoyl-CoA; Glycerol 3-phosphate; Hydrogen Ion; Isopentadecanoyl-CoA; LysoPA(i-15:0/0:0); NAD; NADH; PA(i-15:0/20:0); PG(16:0/16:0); Phosphate; Pyrophosphate; Water

## References
PMID 16678169, PMID 21173190, PMID 22409430, PMID 16460752